Degradation of aromatic compounds - Christensenella minuta
KEGG pathway cmiu01220
Organism: Christensenella minuta (Prokaryotes > Bacteria > Clostridia > Christensenella)
Projected from a reference pathway through KEGG orthologs, so not all of it need apply to this organism.
Class: Pathway map

Reactions:
- 2-Hydroxymuconate <=> gamma-Oxalocrotonate (R03966, EC 5.3.2.6). Catalysed by 4-oxalocrotonate tautomerase: B1H56_10880.
- 2-Hydroxy-5-methyl-cis,cis-muconate <=> 2-Oxo-5-methyl-cis-muconate (R05389, EC 5.3.2.6). Catalysed by 4-oxalocrotonate tautomerase: B1H56_10880.
